L_lactis_310 (DriesClose/Validation-PaRMMoSaHN): glycerol-3-phosphate to cytochrome bo oxidase electron transfer
Organism: an organism or community that the file does not name
7 reactions and 1 gene.

1. glycerol-3-phosphate dehydrogenase (menaquinone 7) (rxn05739_c0), EC 1.1.5.3
   Glycerol-3-phosphate + Menaquinone 7 => Glycerone-phosphate + mql7  (cytosol)
   Genes: MAHDIM_07115

2. sn-glycerol 3-phosphate:ubiquinone-8 oxidoreductase (rxn08556_c0), EC 1.1.5.3
   Glycerol-3-phosphate + Ubiquinone-8 => Glycerone-phosphate + Ubiquinol-8  (cytosol)
   Genes: MAHDIM_07115

3. glycerol-3-phosphate dehydrogenase (menaquinone-8) (rxn08557_c0), EC 1.1.5.3
   Glycerol-3-phosphate + Menaquinone 8 => Glycerone-phosphate + Menaquinol 8  (cytosol)
   Genes: MAHDIM_07115

4. anaerobic glycerol-3-phosphate dehydrogenase (rxn08558_c0), EC 1.1.5.3
   Glycerol-3-phosphate + 2-Demethylmenaquinone 8 => Glycerone-phosphate + 2-Demethylmenaquinol 8  (cytosol)
   Genes: MAHDIM_07115

5. glycerol-3-phosphate dehydrogenase (methylmenaquinone 7) (rxn13709_c0), EC 1.1.5.3
   Glycerol-3-phosphate + methylmenaquinone 7 => Glycerone-phosphate + methymenaquinol 7  (cytosol)
   Genes: MAHDIM_07115

6. sn-glycerol 3-phosphate:ubiquinone oxidoreductase (rxn14017_c0), EC 1.1.5.3
   Glycerol-3-phosphate + Q => Glycerone-phosphate + QH2  (cytosol)
   Genes: MAHDIM_07115

7. sn-glycerol 3-phosphate:quinone oxidoreductase (rxn14229_c0), EC 1.1.5.3
   Glycerol-3-phosphate + Chinone => Glycerone-phosphate + Quinol  (cytosol)
   Genes: MAHDIM_07115